One subsystem of Path2Models BMID000000140885, a genome-scale metabolic model of Vibrio cholerae serotype O1 (strain ATCC 39315 / El Tor Inaba N16961): 4 reactions and 2 genes.
The model assigns no subsystems; reactions are grouped by the KEGG pathway of their KEGG reaction, so a group may be only a fragment of its pathway. Arrows are two-way because the pipeline did not curate directions.

1. D-glyceraldehyde-3-phosphate aldose-ketose-isomerase, EC 5.3.1.1
   glycerone phosphate <=> D-glyceraldehyde 3-phosphate  (intracellular)
   Genes: VC2670

2. 1D-myo-Inositol 3-phosphate phosphohydrolase, EC 3.1.3.25
   H2O + 1D-myo-inositol 3-phosphate(2-) <=> myo-inositol + phosphate  (intracellular)
   Genes: VC0745

3. 1D-myo-Inositol 4-phosphate phosphohydrolase, EC 3.1.3.25
   H2O + 1D-myo-inositol 4-phosphate(2-) <=> myo-inositol + phosphate  (intracellular)
   Genes: VC0745

4. 1D-myo-Inositol 1-phosphate phosphohydrolase, EC 3.1.3.25
   H2O + 1D-myo-inositol 1-phosphate(2-) <=> myo-inositol + phosphate  (intracellular)
   Genes: VC0745

Genes: VC2670, VC0745

Subsystem: Inositol phosphate metabolism